AGORA2 Escherichia coli DEC4F: Transport, periplasmatic (part 2 of 5)
Organism: Escherichia coli DEC4F
1136 reactions.

212. N-(4-Hydroxyphenyl)Propanamide Glucuronide (AM5 Glucuronide) diffusion extracellular to periplasm
   N-(4-Hydroxyphenyl)Propanamide Glucuronide (AM5 Glucuronide) [extracellular space] <=> N-(4-Hydroxyphenyl)Propanamide Glucuronide (AM5 Glucuronide) [periplasm]

213. Glucuronate transport in via proton symport N-(4-Hydroxyphenyl)Propanamide Glucuronide (AM5 Glucuronide), periplasmatic
   N-(4-Hydroxyphenyl)Propanamide Glucuronide (AM5 Glucuronide) [periplasm] + H+ [periplasm] => N-(4-Hydroxyphenyl)Propanamide Glucuronide (AM5 Glucuronide) [cytosol] + H+ [cytosol]

214. beta-glucuronidase reaction product export N-(4-Hydroxyphenyl)Propanamide (AM5), periplasmatic
   N-(4-Hydroxyphenyl)Propanamide (AM5) [cytosol] => N-(4-Hydroxyphenyl)Propanamide (AM5) [periplasm]

215. N-(4-Hydroxyphenyl)Propanamide (AM5) diffusion extracellular to periplasm
   N-(4-Hydroxyphenyl)Propanamide (AM5) [extracellular space] <=> N-(4-Hydroxyphenyl)Propanamide (AM5) [periplasm]

216. Desmethylnoralfentanil Glucuronide (AM6 Glucuronide) diffusion extracellular to periplasm
   Desmethylnoralfentanil Glucuronide (AM6 Glucuronide) [extracellular space] <=> Desmethylnoralfentanil Glucuronide (AM6 Glucuronide) [periplasm]

217. Glucuronate transport in via proton symport Desmethylnoralfentanil Glucuronide (AM6 Glucuronide), periplasmatic
   Desmethylnoralfentanil Glucuronide (AM6 Glucuronide) [periplasm] + H+ [periplasm] => Desmethylnoralfentanil Glucuronide (AM6 Glucuronide) [cytosol] + H+ [cytosol]

218. beta-glucuronidase reaction product export Desmethylnoralfentanil (AM6), periplasmatic
   Desmethylnoralfentanil (AM6) [cytosol] => Desmethylnoralfentanil (AM6) [periplasm]

219. Desmethylnoralfentanil (AM6) diffusion extracellular to periplasm
   Desmethylnoralfentanil (AM6) [extracellular space] <=> Desmethylnoralfentanil (AM6) [periplasm]

220. Carboxylamiodarone Glucuronide (M19) diffusion extracellular to periplasm
   Carboxylamiodarone Glucuronide (M19) [extracellular space] <=> Carboxylamiodarone Glucuronide (M19) [periplasm]

221. Glucuronate transport in via proton symport Carboxylamiodarone Glucuronide (M19), periplasmatic
   Carboxylamiodarone Glucuronide (M19) [periplasm] + H+ [periplasm] => Carboxylamiodarone Glucuronide (M19) [cytosol] + H+ [cytosol]

222. beta-glucuronidase reaction product export Carboxylamiodarone (M12), periplasmatic
   Carboxylamiodarone (M12) [cytosol] => Carboxylamiodarone (M12) [periplasm]

223. Carboxylamiodarone (M12) diffusion extracellular to periplasm
   Carboxylamiodarone (M12) [extracellular space] <=> Carboxylamiodarone (M12) [periplasm]

224. Amiodarone Glucuronide (M16) diffusion extracellular to periplasm
   Amiodarone Glucuronide (M16) [extracellular space] <=> Amiodarone Glucuronide (M16) [periplasm]

225. Glucuronate transport in via proton symport Amiodarone Glucuronide (M16), periplasmatic
   Amiodarone Glucuronide (M16) [periplasm] + H+ [periplasm] => Amiodarone Glucuronide (M16) [cytosol] + H+ [cytosol]

226. beta-glucuronidase reaction product export Amiodarone, periplasmatic
   Amiodarone [cytosol] => Amiodarone [periplasm]

227. Amiodarone diffusion extracellular to periplasm
   Amiodarone [extracellular space] <=> Amiodarone [periplasm]

228. Amantadine M6 Glucuronide diffusion extracellular to periplasm
   Amantadine M6 Glucuronide [extracellular space] <=> Amantadine M6 Glucuronide [periplasm]

229. Glucuronate transport in via proton symport Amantadine M6 Glucuronide, periplasmatic
   Amantadine M6 Glucuronide [periplasm] + H+ [periplasm] => Amantadine M6 Glucuronide [cytosol] + H+ [cytosol]

230. beta-glucuronidase reaction product export Oxidation Product Of M3 M6, periplasmatic
   Oxidation Product Of M3 M6 [cytosol] => Oxidation Product Of M3 M6 [periplasm]

231. Oxidation Product Of M3 M6 diffusion extracellular to periplasm
   Oxidation Product Of M3 M6 [extracellular space] <=> Oxidation Product Of M3 M6 [periplasm]

232. 4-Aminobenzoylglycine Glucuronide diffusion extracellular to periplasm
   4-Aminobenzoylglycine Glucuronide [extracellular space] <=> 4-Aminobenzoylglycine Glucuronide [periplasm]

233. Glucuronate transport in via proton symport 4-Aminobenzoylglycine Glucuronide, periplasmatic
   4-Aminobenzoylglycine Glucuronide [periplasm] + H+ [periplasm] => 4-Aminobenzoylglycine Glucuronide [cytosol] + H+ [cytosol]

234. beta-glucuronidase reaction product export 4-Aminobenzoylglycine, periplasmatic
   4-Aminobenzoylglycine [cytosol] => 4-Aminobenzoylglycine [periplasm]

235. 4-Aminobenzoylglycine diffusion extracellular to periplasm
   4-Aminobenzoylglycine [extracellular space] <=> 4-Aminobenzoylglycine [periplasm]

236. 7-Amino Nitrozepam diffusion extracellular to periplasm
   7-Amino Nitrozepam [extracellular space] <=> 7-Amino Nitrozepam [periplasm]

237. L-arabinose diffusion extracellular to periplasm
   L-arabinose [extracellular space] <=> L-arabinose [periplasm]

238. L-arabinose transport via ABC system, periplasmatic, EC 3.6.3.17
   L-arabinose [periplasm] + ATP [cytosol] + H2O [cytosol] => ADP [cytosol] + L-arabinose [cytosol] + H+ [cytosol] + phosphate [cytosol]

239. L-arabinose transport via proton symport, periplasmatic
   L-arabinose [periplasm] + H+ [periplasm] <=> L-arabinose [cytosol] + H+ [cytosol]

240. Arbutin diffusion extracellular to periplasm
   Arbutin [extracellular space] <=> Arbutin [periplasm]

241. arbutin transport via PEP:Pyr PTS, periplasmatic
   Arbutin [periplasm] + Phosphoenolpyruvate [cytosol] => Arbutin 6-phosphate [cytosol] + Pyruvate [cytosol]

242. L-arginine diffusion extracellular to periplasm
   L-arginine [extracellular space] <=> L-arginine [periplasm]

243. Y+Lat2 Utilized Transport, periplasmatic
   L-arginine [periplasm] + Ornithine [cytosol] <=> L-arginine [cytosol] + Ornithine [periplasm]

244. Ornithine diffusion extracellular to periplasm
   Ornithine [extracellular space] <=> Ornithine [periplasm]

245. putrescine/ornithine antiporter, periplasmatic
   Ornithine [cytosol] + Putrescine [periplasm] <=> Ornithine [periplasm] + Putrescine [cytosol]

246. putrescine excretion (cytosol to extracellular), periplasmatic
   Putrescine [cytosol] => Putrescine [periplasm]

247. Putrescine-ABC transport, periplasmatic, EC 3.6.3.31
   ATP [cytosol] + H2O [cytosol] + Putrescine [periplasm] => ADP [cytosol] + H+ [cytosol] + phosphate [cytosol] + Putrescine [cytosol]

248. putrescine transport in via proton symport, periplasmatic
   H+ [periplasm] + Putrescine [periplasm] => H+ [cytosol] + Putrescine [cytosol]

249. Putrescine diffusion extracellular to periplasm
   Putrescine [extracellular space] <=> Putrescine [periplasm]

250. L-asparagine diffusion extracellular to periplasm
   L-asparagine [extracellular space] <=> L-asparagine [periplasm]

251. L-asparagine reversible transport via proton symport, periplasmatic
   L-asparagine [periplasm] + H+ [periplasm] <=> L-asparagine [cytosol] + H+ [cytosol]

252. arsenite diffusion extracellular to periplasm
   arsenite [extracellular space] <=> arsenite [periplasm]

253. arsenite transport via diffusion, periplasmatic
   arsenite [periplasm] <=> arsenite [cytosol]

254. arsenate diffusion extracellular to periplasm
   arsenate [extracellular space] <=> arsenate [periplasm]

255. Arsenate transport via permease, periplasmatic
   arsenate [periplasm] <=> arsenate [cytosol]

256. L-aspartate diffusion extracellular to periplasm
   L-aspartate [extracellular space] <=> L-aspartate [periplasm]

257. L-aspartate transport via ABC system, periplasmatic, EC 3.6.3.21
   L-aspartate [periplasm] + ATP [cytosol] + H2O [cytosol] => ADP [cytosol] + L-aspartate [cytosol] + H+ [cytosol] + phosphate [cytosol]

258. Aspartate transport via proton symport (2 H) irreversible, periplasmatic
   L-aspartate [periplasm] + 2 H+ [periplasm] => L-aspartate [cytosol] + 2 H+ [cytosol]

259. L-asparate transport via proton symport (3 H), periplasmatic
   L-aspartate [periplasm] + 3 H+ [periplasm] => L-aspartate [cytosol] + 3 H+ [cytosol]

260. beta-glucuronidase reaction product export atorvastatin-acid, periplasmatic
   atorvastatin-acid [cytosol] => atorvastatin-acid [periplasm]

261. atorvastatin-acid diffusion extracellular to periplasm
   atorvastatin-acid [extracellular space] <=> atorvastatin-acid [periplasm]

262. atorvastatin-acyl-glucuronide / G2 diffusion extracellular to periplasm
   atorvastatin-acyl-glucuronide / G2 [extracellular space] <=> atorvastatin-acyl-glucuronide / G2 [periplasm]

263. Glucuronate transport in via proton symport atorvastatin-acyl-glucuronide / G2, periplasmatic
   atorvastatin-acyl-glucuronide / G2 [periplasm] + H+ [periplasm] => atorvastatin-acyl-glucuronide / G2 [cytosol] + H+ [cytosol]

264. atorvastatin-ether-glucuronide -G1 diffusion extracellular to periplasm
   atorvastatin-ether-glucuronide -G1 [extracellular space] <=> atorvastatin-ether-glucuronide -G1 [periplasm]

265. Glucuronate transport in via proton symport atorvastatin-ether-glucuronide -G1, periplasmatic
   atorvastatin-ether-glucuronide -G1 [periplasm] + H+ [periplasm] => atorvastatin-ether-glucuronide -G1 [cytosol] + H+ [cytosol]

266. atorvastatin-lactone-ether-glucuronide / G3 diffusion extracellular to periplasm
   atorvastatin-lactone-ether-glucuronide / G3 [extracellular space] <=> atorvastatin-lactone-ether-glucuronide / G3 [periplasm]

267. Glucuronate transport in via proton symport atorvastatin-lactone-ether-glucuronide / G3, periplasmatic
   atorvastatin-lactone-ether-glucuronide / G3 [periplasm] + H+ [periplasm] => atorvastatin-lactone-ether-glucuronide / G3 [cytosol] + H+ [cytosol]

268. beta-glucuronidase reaction product export atorvastatin-lactone, periplasmatic
   atorvastatin-lactone [cytosol] => atorvastatin-lactone [periplasm]

269. atorvastatin-lactone diffusion extracellular to periplasm
   atorvastatin-lactone [extracellular space] <=> atorvastatin-lactone [periplasm]

270. Bis-(P-Hydroxy-Phenyl)-Pyridyl-2-Methane Glucuronide diffusion extracellular to periplasm
   Bis-(P-Hydroxy-Phenyl)-Pyridyl-2-Methane Glucuronide [extracellular space] <=> Bis-(P-Hydroxy-Phenyl)-Pyridyl-2-Methane Glucuronide [periplasm]

271. Glucuronate transport in via proton symport Bis-(P-Hydroxy-Phenyl)-Pyridyl-2-Methane Glucuronide, periplasmatic
   Bis-(P-Hydroxy-Phenyl)-Pyridyl-2-Methane Glucuronide [periplasm] + H+ [periplasm] => Bis-(P-Hydroxy-Phenyl)-Pyridyl-2-Methane Glucuronide [cytosol] + H+ [cytosol]

272. beta-glucuronidase reaction product export (Bis-(P-Hydroxyphenyl)-Pyridyl-2-Methane, periplasmatic
   (Bis-(P-Hydroxyphenyl)-Pyridyl-2-Methane [cytosol] => (Bis-(P-Hydroxyphenyl)-Pyridyl-2-Methane [periplasm]

273. (Bis-(P-Hydroxyphenyl)-Pyridyl-2-Methane diffusion extracellular to periplasm
   (Bis-(P-Hydroxyphenyl)-Pyridyl-2-Methane [extracellular space] <=> (Bis-(P-Hydroxyphenyl)-Pyridyl-2-Methane [periplasm]

274. beta-glucuronidase reaction product export BILR 355, periplasmatic
   BILR 355 [cytosol] => BILR 355 [periplasm]

275. BILR 355 diffusion extracellular to periplasm
   BILR 355 [extracellular space] <=> BILR 355 [periplasm]

276. BILR M10 diffusion extracellular to periplasm
   BILR M10 [extracellular space] <=> BILR M10 [periplasm]

277. Glucuronate transport in via proton symport BILR M10, periplasmatic
   BILR M10 [periplasm] + H+ [periplasm] => BILR M10 [cytosol] + H+ [cytosol]

278. BILR M12 diffusion extracellular to periplasm
   BILR M12 [extracellular space] <=> BILR M12 [periplasm]

279. Glucuronate transport in via proton symport BILR M12, periplasmatic
   BILR M12 [periplasm] + H+ [periplasm] => BILR M12 [cytosol] + H+ [cytosol]

280. beta-glucuronidase reaction product export BILR M14, periplasmatic
   BILR M14 [cytosol] => BILR M14 [periplasm]

281. BILR M14 diffusion extracellular to periplasm
   BILR M14 [extracellular space] <=> BILR M14 [periplasm]

282. BILR M15 diffusion extracellular to periplasm
   BILR M15 [extracellular space] <=> BILR M15 [periplasm]

283. Glucuronate transport in via proton symport BILR M15, periplasmatic
   BILR M15 [periplasm] + H+ [periplasm] => BILR M15 [cytosol] + H+ [cytosol]

284. BILR M16 diffusion extracellular to periplasm
   BILR M16 [extracellular space] <=> BILR M16 [periplasm]

285. Glucuronate transport in via proton symport BILR M16, periplasmatic
   BILR M16 [periplasm] + H+ [periplasm] => BILR M16 [cytosol] + H+ [cytosol]

286. beta-glucuronidase reaction product export BILR M7, periplasmatic
   BILR M7 [cytosol] => BILR M7 [periplasm]

287. BILR M7 diffusion extracellular to periplasm
   BILR M7 [extracellular space] <=> BILR M7 [periplasm]

288. Bosentan Glucuronide diffusion extracellular to periplasm
   Bosentan Glucuronide [extracellular space] <=> Bosentan Glucuronide [periplasm]

289. Glucuronate transport in via proton symport Bosentan Glucuronide, periplasmatic
   Bosentan Glucuronide [periplasm] + H+ [periplasm] => Bosentan Glucuronide [cytosol] + H+ [cytosol]

290. beta-glucuronidase reaction product export Bosentan, periplasmatic
   Bosentan [cytosol] => Bosentan [periplasm]

291. Bosentan diffusion extracellular to periplasm
   Bosentan [extracellular space] <=> Bosentan [periplasm]

292. Biotin diffusion extracellular to periplasm
   Biotin [extracellular space] <=> Biotin [periplasm]

293. Biotin uptake via permease (reversible), periplasmatic
   Biotin [periplasm] <=> Biotin [cytosol]

294. butanesulfonate diffusion extracellular to periplasm
   butanesulfonate [extracellular space] <=> butanesulfonate [periplasm]

295. butanesulfonate transport via ABC system, periplasmatic
   ATP [cytosol] + butanesulfonate [periplasm] + H2O [cytosol] => ADP [cytosol] + butanesulfonate [cytosol] + H+ [cytosol] + phosphate [cytosol]

296. Benzamide transport via proton symport, periplasm
   Benzamide [periplasm] + H+ [periplasm] <=> Benzamide [cytosol] + H+ [cytosol]

297. Benzoic Acid Glucuronide diffusion extracellular to periplasm
   Benzoic Acid Glucuronide [extracellular space] <=> Benzoic Acid Glucuronide [periplasm]

298. Glucuronate transport in via proton symport Benzoic Acid Glucuronide, periplasmatic
   Benzoic Acid Glucuronide [periplasm] + H+ [periplasm] => Benzoic Acid Glucuronide [cytosol] + H+ [cytosol]

299. beta-glucuronidase reaction product export Benzoate, periplasmatic
   benzoate [cytosol] => benzoate [periplasm]

300. benzoate diffusion extracellular to periplasm
   benzoate [extracellular space] <=> benzoate [periplasm]

301. chenodeoxycholate diffusion extracellular to periplasm
   chenodeoxycholate [extracellular space] <=> chenodeoxycholate [periplasm]

302. Bile acid transport, chenodeoxycholate, periplasmatic
   chenodeoxycholate [periplasm] + H+ [periplasm] <=> chenodeoxycholate [cytosol] + H+ [cytosol]

303. calcium(2+) diffusion extracellular to periplasm, EC 3.6.3.8
   calcium(2+) [extracellular space] <=> calcium(2+) [periplasm]

304. Calcium transport via proton antiport, irreversible, periplasmatic
   calcium(2+) [periplasm] + H+ [cytosol] => calcium(2+) [cytosol] + H+ [periplasm]

305. S-carboxy ibuprofen glucuronide diffusion extracellular to periplasm
   S-carboxy ibuprofen glucuronide [extracellular space] <=> S-carboxy ibuprofen glucuronide [periplasm]

306. Glucuronate transport in via proton symport (in),S-carboxy ibuprofen glucuronide, periplasmatic
   S-carboxy ibuprofen glucuronide [periplasm] + H+ [periplasm] => S-carboxy ibuprofen glucuronide [cytosol] + H+ [cytosol]

307. beta-glucuronidase reaction product export,S-carboxy ibuprofen, periplasmatic
   S-carboxy ibuprofen [cytosol] => S-carboxy ibuprofen [periplasm]

308. S-carboxy ibuprofen diffusion extracellular to periplasm
   S-carboxy ibuprofen [extracellular space] <=> S-carboxy ibuprofen [periplasm]

309. Cob(I)alamin diffusion extracellular to periplasm
   Cob(I)alamin [extracellular space] <=> Cob(I)alamin [periplasm]

310. Cob(1)alamin transport via ABC system, periplasmatic, EC 3.6.3.33
   ATP [cytosol] + Cob(I)alamin [periplasm] + H2O [cytosol] => ADP [cytosol] + Cob(I)alamin [cytosol] + H+ [cytosol] + phosphate [cytosol]

311. Cobalamin secretion, periplasmatic
   Cob(I)alamin [cytosol] => Cob(I)alamin [periplasm]

312. Cob(II)alamin diffusion extracellular to periplasm
   Cob(II)alamin [extracellular space] <=> Cob(II)alamin [periplasm]

313. Cob(II)alamin transport via ABC system, periplasmatic
   ATP [cytosol] + Cob(II)alamin [periplasm] + H2O [cytosol] => ADP [cytosol] + Cob(II)alamin [cytosol] + H+ [cytosol] + phosphate [cytosol]

314. Carbamazepine Glucuronide diffusion extracellular to periplasm
   Carbamazepine Glucuronide [extracellular space] <=> Carbamazepine Glucuronide [periplasm]

315. Glucuronate transport in via proton symport Carbamazepine Glucuronide, periplasmatic
   Carbamazepine Glucuronide [periplasm] + H+ [periplasm] => Carbamazepine Glucuronide [cytosol] + H+ [cytosol]

316. beta-glucuronidase reaction product export Carbamazepine, periplasmatic
   Carbamazepine [cytosol] => Carbamazepine [periplasm]

317. Carbamazepine diffusion extracellular to periplasm
   Carbamazepine [extracellular space] <=> Carbamazepine [periplasm]

318. cadmium transport out via ABC system, periplasmatic
   ATP [cytosol] + Cadmium [cytosol] + H2O [cytosol] => ADP [cytosol] + Cadmium [periplasm] + H+ [cytosol] + phosphate [cytosol]

319. Cadmium diffusion extracellular to periplasm
   Cadmium [extracellular space] <=> Cadmium [periplasm]

320. CD6168 Glucuronide diffusion extracellular to periplasm
   CD6168 Glucuronide [extracellular space] <=> CD6168 Glucuronide [periplasm]

321. Glucuronate transport in via proton symport CD6168 Glucuronide, periplasmatic
   CD6168 Glucuronide [periplasm] + H+ [periplasm] => CD6168 Glucuronide [cytosol] + H+ [cytosol]

322. beta-glucuronidase reaction product export CD6168, periplasmatic
   CD6168 [cytosol] => CD6168 [periplasm]

323. CD6168 diffusion extracellular to periplasm
   CD6168 [extracellular space] <=> CD6168 [periplasm]

324. L-cysteinylglycine diffusion extracellular to periplasm
   L-cysteinylglycine [extracellular space] <=> L-cysteinylglycine [periplasm]

325. L-cysteinylglycine transport via ABC system, periplasmatic
   ATP [cytosol] + L-cysteinylglycine [periplasm] + H2O [cytosol] => ADP [cytosol] + L-cysteinylglycine [cytosol] + H+ [cytosol] + phosphate [cytosol]

326. Chloramphenicol 3-Glucuronide diffusion extracellular to periplasm
   Chloramphenicol 3-Glucuronide [extracellular space] <=> Chloramphenicol 3-Glucuronide [periplasm]

327. Glucuronate transport in via proton symport Chloramphenicol 3-Glucuronide, periplasmatic
   Chloramphenicol 3-Glucuronide [periplasm] + H+ [periplasm] => Chloramphenicol 3-Glucuronide [cytosol] + H+ [cytosol]

328. beta-glucuronidase reaction product export Chloramphenicol, periplasmatic
   Chloramphenicol [cytosol] => Chloramphenicol [periplasm]

329. Chloramphenicol diffusion extracellular to periplasm
   Chloramphenicol [extracellular space] <=> Chloramphenicol [periplasm]

330. Cholate diffusion extracellular to periplasm
   Cholate [extracellular space] <=> Cholate [periplasm]

331. Bile acid transport, cholate, periplasmatic
   Cholate [periplasm] + H+ [periplasm] <=> Cholate [cytosol] + H+ [cytosol]

332. Choline diffusion extracellular to periplasm
   Choline [extracellular space] <=> Choline [periplasm]

333. choline transport via proton symport, reversible, periplasmatic
   Choline [periplasm] + H+ [periplasm] <=> Choline [cytosol] + H+ [cytosol]

334. Citrate diffusion extracellular to periplasm
   Citrate [extracellular space] <=> Citrate [periplasm]

335. Citrate transport via succinate antiport, periplasmatic
   Citrate [periplasm] + Succinate [cytosol] <=> Citrate [cytosol] + Succinate [periplasm]

336. succinate transport via proton symport (2 H), periplasmatic
   2 H+ [periplasm] + Succinate [periplasm] => 2 H+ [cytosol] + Succinate [cytosol]

337. Succinate transport via diffusion, periplasmatic
   Succinate [cytosol] <=> Succinate [periplasm]

338. Succintate transport via proton symport (3 H), periplasmatic
   3 H+ [periplasm] + Succinate [periplasm] => 3 H+ [cytosol] + Succinate [cytosol]

339. Succinate diffusion extracellular to periplasm
   Succinate [extracellular space] <=> Succinate [periplasm]

340. Carboxycelecoxib Glucuronide diffusion extracellular to periplasm
   Carboxycelecoxib Glucuronide [extracellular space] <=> Carboxycelecoxib Glucuronide [periplasm]

341. Glucuronate transport in via proton symport Carboxycelecoxib Glucuronide, periplasmatic
   Carboxycelecoxib Glucuronide [periplasm] + H+ [periplasm] => Carboxycelecoxib Glucuronide [cytosol] + H+ [cytosol]

342. beta-glucuronidase reaction product export Carboxycelecoxib, periplasmatic
   Carboxycelecoxib [cytosol] => Carboxycelecoxib [periplasm]

343. Carboxycelecoxib diffusion extracellular to periplasm
   Carboxycelecoxib [extracellular space] <=> Carboxycelecoxib [periplasm]

344. Celecoxib Glucuronide diffusion extracellular to periplasm
   Celecoxib Glucuronide [extracellular space] <=> Celecoxib Glucuronide [periplasm]

345. Glucuronate transport in via proton symport Celecoxib Glucuronide, periplasmatic
   Celecoxib Glucuronide [periplasm] + H+ [periplasm] => Celecoxib Glucuronide [cytosol] + H+ [cytosol]

346. beta-glucuronidase reaction product export Celecoxib, periplasmatic
   Celecoxib [cytosol] => Celecoxib [periplasm]

347. Celecoxib diffusion extracellular to periplasm
   Celecoxib [extracellular space] <=> Celecoxib [periplasm]

348. beta-glucuronidase reaction product export Clopidogrel Carboxylic Acid, periplasmatic
   Clopidogrel Carboxylic Acid [cytosol] => Clopidogrel Carboxylic Acid [periplasm]

349. Clopidogrel Carboxylic Acid diffusion extracellular to periplasm
   Clopidogrel Carboxylic Acid [extracellular space] <=> Clopidogrel Carboxylic Acid [periplasm]

350. Clopidogrel Acyl-Beta-D-Glucuronide diffusion extracellular to periplasm
   Clopidogrel Acyl-Beta-D-Glucuronide [extracellular space] <=> Clopidogrel Acyl-Beta-D-Glucuronide [periplasm]

351. Glucuronate transport in via proton symport Clopidogrel Acyl-Beta-D-Glucuronide, periplasmatic
   Clopidogrel Acyl-Beta-D-Glucuronide [periplasm] + H+ [periplasm] => Clopidogrel Acyl-Beta-D-Glucuronide [cytosol] + H+ [cytosol]

352. Chloride diffusion extracellular to periplasm
   Chloride [extracellular space] <=> Chloride [periplasm]

353. Major Facilitator(MFS) TCDB:2.A.1.14.6, periplasmatic
   Chloride [periplasm] <=> Chloride [cytosol]

354. carbon dioxide diffusion extracellular to periplasm
   CO2 [extracellular space] <=> CO2 [periplasm]

355. CO2 Transporter via Diffusion, periplasmatic
   CO2 [periplasm] <=> CO2 [cytosol]

356. Co2+ diffusion extracellular to periplasm
   Co2+ [extracellular space] <=> Co2+ [periplasm]

357. cobalt transport in/out via permease (no H+), periplasmatic
   Co2+ [cytosol] <=> Co2+ [periplasm]

358. L-Carnitine diffusion extracellular to periplasm
   L-Carnitine [extracellular space] <=> L-Carnitine [periplasm]

359. Carnitine/butyrobetaine antiporter, periplasmatic
   L-Carnitine [periplasm] + gamma-butyrobetaine [cytosol] <=> L-Carnitine [cytosol] + gamma-butyrobetaine [periplasm]

360. gamma-butyrobetaine diffusion extracellular to periplasm
   gamma-butyrobetaine [extracellular space] <=> gamma-butyrobetaine [periplasm]

361. beta-glucuronidase reaction product export cerivastatin-M1, periplasmatic
   cerivastatin-M1 [cytosol] => cerivastatin-M1 [periplasm]

362. cerivastatin-M1 diffusion extracellular to periplasm
   cerivastatin-M1 [extracellular space] <=> cerivastatin-M1 [periplasm]

363. beta-glucuronidase reaction product export cerivastatin-M23, periplasmatic
   cerivastatin-M23 [cytosol] => cerivastatin-M23 [periplasm]

364. cerivastatin-M23 diffusion extracellular to periplasm
   cerivastatin-M23 [extracellular space] <=> cerivastatin-M23 [periplasm]

365. cytosine diffusion extracellular to periplasm
   cytosine [extracellular space] <=> cytosine [periplasm]

366. cytosine transport in via proton symport, periplasmatic
   cytosine [periplasm] + H+ [periplasm] => cytosine [cytosol] + H+ [cytosol]

367. crotonobetaine diffusion extracellular to periplasm
   crotonobetaine [extracellular space] <=> crotonobetaine [periplasm]

368. Crotonobetaine transport, periplasmatic
   crotonobetaine [cytosol] => crotonobetaine [periplasm]

369. Cu2+ diffusion extracellular to periplasm
   Cu2+ [extracellular space] <=> Cu2+ [periplasm]

370. Copper transport via ABC system, periplasmatic
   ATP [cytosol] + Cu2+ [periplasm] + H2O [cytosol] => ADP [cytosol] + Cu2+ [cytosol] + H+ [cytosol] + phosphate [cytosol]

371. Copper export via ATPase, periplasmatic
   ATP [cytosol] + Cu2+ [cytosol] + H2O [cytosol] => ADP [cytosol] + Cu2+ [periplasm] + H+ [cytosol] + phosphate [cytosol]

372. cerivastatin-M1-glucuronide diffusion extracellular to periplasm
   cerivastatin-M1-glucuronide [extracellular space] <=> cerivastatin-M1-glucuronide [periplasm]

373. Glucuronate transport in via proton symport cerivastatin-M1-glucuronide, periplasmatic
   cerivastatin-M1-glucuronide [periplasm] + H+ [periplasm] => cerivastatin-M1-glucuronide [cytosol] + H+ [cytosol]

374. cerivastatin-M23-glucuronide diffusion extracellular to periplasm
   cerivastatin-M23-glucuronide [extracellular space] <=> cerivastatin-M23-glucuronide [periplasm]

375. Glucuronate transport in via proton symport cerivastatin-M23-glucuronide, periplasmatic
   cerivastatin-M23-glucuronide [periplasm] + H+ [periplasm] => cerivastatin-M23-glucuronide [cytosol] + H+ [cytosol]

376. Cyanate diffusion extracellular to periplasm
   Cyanate [extracellular space] <=> Cyanate [periplasm]

377. Cyanate transport via proton symport, periplasmatic
   Cyanate [periplasm] + H+ [periplasm] => Cyanate [cytosol] + H+ [cytosol]

378. Cytidine diffusion extracellular to periplasm
   Cytidine [extracellular space] <=> Cytidine [periplasm]

379. cytidine transport in via proton symport, periplasmatic
   Cytidine [periplasm] + H+ [periplasm] => Cytidine [cytosol] + H+ [cytosol]

380. Cytidine Transport in via Sodium Symport, periplasmatic
   Cytidine [periplasm] + Sodium [periplasm] => Cytidine [cytosol] + Sodium [cytosol]

381. Clonazepam diffusion extracellular to periplasm
   Clonazepam [extracellular space] <=> Clonazepam [periplasm]

382. Deaminated Amiodarone Glucuronide (M14) diffusion extracellular to periplasm
   Deaminated Amiodarone Glucuronide (M14) [extracellular space] <=> Deaminated Amiodarone Glucuronide (M14) [periplasm]

383. Glucuronate transport in via proton symport Deaminated Amiodarone Glucuronide (M14), periplasmatic
   Deaminated Amiodarone Glucuronide (M14) [periplasm] + H+ [periplasm] => Deaminated Amiodarone Glucuronide (M14) [cytosol] + H+ [cytosol]

384. beta-glucuronidase reaction product export Deaminated Amiodarone (M5), periplasmatic
   Deaminated Amiodarone (M5) [cytosol] => Deaminated Amiodarone (M5) [periplasm]

385. Deaminated Amiodarone (M5) diffusion extracellular to periplasm
   Deaminated Amiodarone (M5) [extracellular space] <=> Deaminated Amiodarone (M5) [periplasm]

386. 2-deoxyadenosine diffusion extracellular to periplasm
   2-deoxyadenosine [extracellular space] <=> 2-deoxyadenosine [periplasm]

387. deoxyadenosine transport in via proton symport reversible, periplasmatic
   2-deoxyadenosine [periplasm] + H+ [periplasm] <=> 2-deoxyadenosine [cytosol] + H+ [cytosol]

388. Diclofenac Acyl Glucuronide diffusion extracellular to periplasm
   Diclofenac Acyl Glucuronide [extracellular space] <=> Diclofenac Acyl Glucuronide [periplasm]

389. Glucuronate transport in via proton symport Diclofenac Acyl Glucuronide, periplasmatic
   Diclofenac Acyl Glucuronide [periplasm] + H+ [periplasm] => Diclofenac Acyl Glucuronide [cytosol] + H+ [cytosol]

390. beta-glucuronidase reaction product export Diclofenac, periplasmatic
   Diclofenac [cytosol] => Diclofenac [periplasm]

391. Diclofenac diffusion extracellular to periplasm
   Diclofenac [extracellular space] <=> Diclofenac [periplasm]

392. deoxycholic acid diffusion extracellular to periplasm
   deoxycholic acid [extracellular space] <=> deoxycholic acid [periplasm]

393. Deoxycytidine diffusion extracellular to periplasm
   Deoxycytidine [extracellular space] <=> Deoxycytidine [periplasm]

394. deoxycytidine transport in via proton symport reversible, periplasmatic
   Deoxycytidine [periplasm] + H+ [periplasm] <=> Deoxycytidine [cytosol] + H+ [cytosol]

395. Di-N-Desethylamiodarone Glucuronide Conjugate (DDEA_Glc)  diffusion extracellular to periplasm
   Di-N-Desethylamiodarone Glucuronide Conjugate (DDEA_Glc) [extracellular space] <=> Di-N-Desethylamiodarone Glucuronide Conjugate (DDEA_Glc) [periplasm]

396. Glucuronate transport in via proton symport Di-N-Desethylamiodarone Glucuronide Conjugate (DDEA_Glc), periplasmatic
   Di-N-Desethylamiodarone Glucuronide Conjugate (DDEA_Glc) [periplasm] + H+ [periplasm] => Di-N-Desethylamiodarone Glucuronide Conjugate (DDEA_Glc) [cytosol] + H+ [cytosol]

397. beta-glucuronidase reaction product export Di-N-Desethylamiodarone (DDEA), periplasmatic
   Di-N-Desethylamiodarone (DDEA) [cytosol] => Di-N-Desethylamiodarone (DDEA) [periplasm]

398. Di-N-Desethylamiodarone (DDEA)  diffusion extracellular to periplasm
   Di-N-Desethylamiodarone (DDEA) [extracellular space] <=> Di-N-Desethylamiodarone (DDEA) [periplasm]

399. Desmethylastemozole Glucuronide diffusion extracellular to periplasm
   Desmethylastemozole Glucuronide [extracellular space] <=> Desmethylastemozole Glucuronide [periplasm]

400. Glucuronate transport in via proton symport Desmethylastemozole Glucuronide, periplasmatic
   Desmethylastemozole Glucuronide [periplasm] + H+ [periplasm] => Desmethylastemozole Glucuronide [cytosol] + H+ [cytosol]

401. beta-glucuronidase reaction product export Desmethylastemizole, periplasmatic
   Desmethylastemizole [cytosol] => Desmethylastemizole [periplasm]

402. Desmethylastemizole diffusion extracellular to periplasm
   Desmethylastemizole [extracellular space] <=> Desmethylastemizole [periplasm]

403. Gemcitabine diffusion extracellular to periplasm
   Gemcitabine [extracellular space] <=> Gemcitabine [periplasm]

404. Cytidine Deaminase (Gemcitabine), periplasmatic
   Gemcitabine + H2O + H+ => 2,2-Difluorodeoxyuridine + Ammonium  (periplasm)

405. 2,2-Difluorodeoxyuridine diffusion extracellular to periplasm
   2,2-Difluorodeoxyuridine [extracellular space] <=> 2,2-Difluorodeoxyuridine [periplasm]

406. glycochenodeoxycholate diffusion extracellular to periplasm
   glycochenodeoxycholate [extracellular space] <=> glycochenodeoxycholate [periplasm]

407. Deoxyguanosine diffusion extracellular to periplasm
   Deoxyguanosine [extracellular space] <=> Deoxyguanosine [periplasm]

408. deoxyguanosine transport in via proton symport, periplasmatic
   Deoxyguanosine [periplasm] + H+ [periplasm] => Deoxyguanosine [cytosol] + H+ [cytosol]

409. 2,3-dihydroxicinnamic acid diffusion extracellular to periplasm
   2,3-dihydroxicinnamic acid [extracellular space] <=> 2,3-dihydroxicinnamic acid [periplasm]

410. 2,3-dihydroxicinnamic acid transport in via proton symport reversible, periplasmatic
   2,3-dihydroxicinnamic acid [periplasm] + H+ [periplasm] <=> 2,3-dihydroxicinnamic acid [cytosol] + H+ [cytosol]

411. 3-(2,3-Dihydroxyphenyl)propanoate diffusion extracellular to periplasm
   3-(2,3-Dihydroxyphenyl)propanoate [extracellular space] <=> 3-(2,3-Dihydroxyphenyl)propanoate [periplasm]

412. 3-(2,3-Dihydroxyphenyl)propanoate transport in via proton symport reversible, periplasmatic
   3-(2,3-Dihydroxyphenyl)propanoate [periplasm] + H+ [periplasm] <=> 3-(2,3-Dihydroxyphenyl)propanoate [cytosol] + H+ [cytosol]

413. Digoxin 16-Glucuronide diffusion extracellular to periplasm
   Digoxin 16-Glucuronide [extracellular space] <=> Digoxin 16-Glucuronide [periplasm]

414. Glucuronate transport in via proton symport Digoxin 16-Glucuronide, periplasmatic
   Digoxin 16-Glucuronide [periplasm] + H+ [periplasm] => Digoxin 16-Glucuronide [cytosol] + H+ [cytosol]

415. beta-glucuronidase reaction product export Digoxin, periplasmatic
   Digoxin [cytosol] => Digoxin [periplasm]

416. Digoxin diffusion extracellular to periplasm
   Digoxin [extracellular space] <=> Digoxin [periplasm]

417. Deoxyinosine diffusion extracellular to periplasm
   Deoxyinosine [extracellular space] <=> Deoxyinosine [periplasm]

418. deoxyinosine transport in via proton symport, periplasmatic
   Deoxyinosine [periplasm] + H+ [periplasm] => Deoxyinosine [cytosol] + H+ [cytosol]

419. Deleobuvir Glucuronide diffusion extracellular to periplasm
   Deleobuvir Glucuronide [extracellular space] <=> Deleobuvir Glucuronide [periplasm]

420. Glucuronate transport in via proton symport Deleobuvir Glucuronide, periplasmatic
   Deleobuvir Glucuronide [periplasm] + H+ [periplasm] => Deleobuvir Glucuronide [cytosol] + H+ [cytosol]

421. beta-glucuronidase reaction product export Deleobuvir, periplasmatic
   Deleobuvir [cytosol] => Deleobuvir [periplasm]

422. Deleobuvir diffusion extracellular to periplasm
   Deleobuvir [extracellular space] <=> Deleobuvir [periplasm]

423. Dimethylamine diffusion extracellular to periplasm
   Dimethylamine [extracellular space] <=> Dimethylamine [periplasm]

424. Dimethylamine transport via proton symport, reversible, periplasmatic
   Dimethylamine [periplasm] + H+ [periplasm] <=> Dimethylamine [cytosol] + H+ [cytosol]

425. Dimethyl sulfoxide diffusion extracellular to periplasm
   Dimethyl sulfoxide [extracellular space] <=> Dimethyl sulfoxide [periplasm]

426. Dimethyl sulfide diffusion extracellular to periplasm
   Dimethyl sulfide [extracellular space] <=> Dimethyl sulfide [periplasm]

427. beta-glucuronidase reaction product export 5-O-Desmethyl Donepezil, periplasmatic
   5-O-Desmethyl Donepezil [cytosol] => 5-O-Desmethyl Donepezil [periplasm]

428. 5-O-Desmethyl Donepezil diffusion extracellular to periplasm
   5-O-Desmethyl Donepezil [extracellular space] <=> 5-O-Desmethyl Donepezil [periplasm]

429. beta-glucuronidase reaction product export 6-O-Desmethyldonepezil, periplasmatic
   6-O-Desmethyldonepezil [cytosol] => 6-O-Desmethyldonepezil [periplasm]

430. 6-O-Desmethyldonepezil diffusion extracellular to periplasm
   6-O-Desmethyldonepezil [extracellular space] <=> 6-O-Desmethyldonepezil [periplasm]

431. Donepezil Metabolite M11 diffusion extracellular to periplasm
   Donepezil Metabolite M11 [extracellular space] <=> Donepezil Metabolite M11 [periplasm]

432. Glucuronate transport in via proton symport Donepezil Metabolite M11, periplasmatic
   Donepezil Metabolite M11 [periplasm] + H+ [periplasm] => Donepezil Metabolite M11 [cytosol] + H+ [cytosol]

433. Donepezil Metabolite M12 diffusion extracellular to periplasm
   Donepezil Metabolite M12 [extracellular space] <=> Donepezil Metabolite M12 [periplasm]

434. Glucuronate transport in via proton symport Donepezil Metabolite M12, periplasmatic
   Donepezil Metabolite M12 [periplasm] + H+ [periplasm] => Donepezil Metabolite M12 [cytosol] + H+ [cytosol]

435. Donepezil Metabolite M13 diffusion extracellular to periplasm
   Donepezil Metabolite M13 [extracellular space] <=> Donepezil Metabolite M13 [periplasm]

436. Glucuronate transport in via proton symport Donepezil Metabolite M13, periplasmatic
   Donepezil Metabolite M13 [periplasm] + H+ [periplasm] => Donepezil Metabolite M13 [cytosol] + H+ [cytosol]

437. Donepezil Metabolite M14 diffusion extracellular to periplasm
   Donepezil Metabolite M14 [extracellular space] <=> Donepezil Metabolite M14 [periplasm]

438. Glucuronate transport in via proton symport Donepezil Metabolite M14, periplasmatic
   Donepezil Metabolite M14 [periplasm] + H+ [periplasm] => Donepezil Metabolite M14 [cytosol] + H+ [cytosol]

439. beta-glucuronidase reaction product export Donepezil Metabolite M9, periplasmatic
   Donepezil Metabolite M9 [cytosol] => Donepezil Metabolite M9 [periplasm]

440. Donepezil Metabolite M9 diffusion extracellular to periplasm
   Donepezil Metabolite M9 [extracellular space] <=> Donepezil Metabolite M9 [periplasm]

441. Etravarine Dihydroxylated Glucuronide diffusion extracellular to periplasm
   Etravarine Dihydroxylated Glucuronide [extracellular space] <=> Etravarine Dihydroxylated Glucuronide [periplasm]

442. Glucuronate transport in via proton symport Etravarine Dihydroxylated Glucuronide, periplasmatic
   Etravarine Dihydroxylated Glucuronide [periplasm] + H+ [periplasm] => Etravarine Dihydroxylated Glucuronide [cytosol] + H+ [cytosol]

443. beta-glucuronidase reaction product export Etravarine Dihydroxylated (M4  M5  M6), periplasmatic
   Etravarine Dihydroxylated (M4, M5, M6) [cytosol] => Etravarine Dihydroxylated (M4, M5, M6) [periplasm]

444. Etravarine Dihydroxylated (M4, M5, M6) diffusion extracellular to periplasm
   Etravarine Dihydroxylated (M4, M5, M6) [extracellular space] <=> Etravarine Dihydroxylated (M4, M5, M6) [periplasm]

445. Dihydroxyvoriconazole Glucuronide diffusion extracellular to periplasm
   Dihydroxyvoriconazole Glucuronide [extracellular space] <=> Dihydroxyvoriconazole Glucuronide [periplasm]

446. Glucuronate transport in via proton symport Dihydroxyvoriconazole Glucuronide, periplasmatic
   Dihydroxyvoriconazole Glucuronide [periplasm] + H+ [periplasm] => Dihydroxyvoriconazole Glucuronide [cytosol] + H+ [cytosol]